A KEGG organism pathway
Organism: Pseudomonas alvandae B21-020 (Prokaryotes > Bacteria > other Gammaproteobacteria > Pseudomonas)
The steps and any description are KEGG's general ones. This genome's genes are matched to them by orthology.

[Reactions]
- 3-Oxo-OPC8-CoA => OPC6-CoA. OPC6-CoA + Acetyl-CoA <=> CoA + 3-Oxo-OPC8-CoA (R07891, EC 2.3.1.16). Catalysed by acetyl-CoA acyltransferase: LOY40_20625, fadA (LOY40_09310).
- 3-Oxo-OPC6-CoA => OPC4-CoA. OPC4-CoA + Acetyl-CoA <=> CoA + 3-Oxo-OPC6-CoA (R07895, EC 2.3.1.16). Catalysed by acetyl-CoA acyltransferase: LOY40_20625, fadA.
- 3-Oxo-OPC4-CoA => (+)-7-Isojasmonic acid CoA. (+)-7-Isojasmonic acid CoA + Acetyl-CoA <=> CoA + 3-Oxo-OPC4-CoA (R07899, EC 2.3.1.16). Catalysed by acetyl-CoA acyltransferase: LOY40_20625, fadA.

Name of this pathway: alpha-Linolenic acid metabolism - Pseudomonas alvandae B21-020
KEGG pathway pcas00592
Class: Metabolism > Lipid metabolism
